# Inositol phosphate metabolism - Dactylosporangium vinaceum NRRL B-16293
KEGG pathway dmat00562
Organism: Dactylosporangium vinaceum NRRL B-16293 (Prokaryotes > Bacteria > Actinomycetota > Dactylosporangium)
The steps and any description are KEGG's general ones. This genome's genes are matched to them by orthology.
Class: Metabolism > Carbohydrate metabolism

Reactions
1D-myo-Inositol 3-phosphate => myo-Inositol. 1D-myo-Inositol 3-phosphate + H2O <=> myo-Inositol + Orthophosphate (R01187, EC 3.1.3.25). Catalysed by myo-inositol-1(or 4)-monophosphatase: Dmats_05060, Dmats_08695, Dmats_14190, Dmats_24440, Dmats_27980.
Inositol 1-phosphate => myo-Inositol. Inositol 1-phosphate + H2O <=> myo-Inositol + Orthophosphate (R01185, EC 3.1.3.25). Catalysed by myo-inositol-1(or 4)-monophosphatase: Dmats_05060, Dmats_08695, Dmats_14190, Dmats_24440, Dmats_27980.
myo-Inositol <=> 2,4,6/3,5-Pentahydroxycyclohexanone. myo-Inositol + NAD+ <=> 2,4,6/3,5-Pentahydroxycyclohexanone + NADH + H+ (R01183, EC 1.1.1.18). Catalysed by myo-inositol 2-dehydrogenase / D-chiro-inositol 1-dehydrogenase: Dmats_05050.
3-Oxopropanoate => Acetyl-CoA. 3-Oxopropanoate + CoA + NAD+ <=> Acetyl-CoA + CO2 + NADH + H+ (R00705, EC 1.2.1.18, 1.2.1.27). Catalysed by malonate-semialdehyde dehydrogenase (acetylating) / methylmalonate-semialdehyde dehydrogenase: Dmats_12605.
3-Oxopropanoate => Acetyl-CoA. 3-Oxopropanoate + CoA + NADP+ <=> Acetyl-CoA + CO2 + NADPH + H+ (R00706, EC 1.2.1.18). Catalysed by malonate-semialdehyde dehydrogenase (acetylating) / methylmalonate-semialdehyde dehydrogenase: Dmats_12605.
Glycerone phosphate => D-Glyceraldehyde 3-phosphate. D-Glyceraldehyde 3-phosphate <=> Glycerone phosphate (R01015, EC 5.3.1.1). Catalysed by triosephosphate isomerase (TIM): tpiA (Dmats_09650).
myo-Inositol 4-phosphate => myo-Inositol. myo-Inositol 4-phosphate + H2O <=> myo-Inositol + Orthophosphate (R01186, EC 3.1.3.25). Catalysed by myo-inositol-1(or 4)-monophosphatase: Dmats_05060, Dmats_08695, Dmats_14190, Dmats_24440, Dmats_27980.
D-Glucose 6-phosphate <=> 1D-myo-Inositol 3-phosphate (R07324, EC 5.5.1.4). Catalysed by myo-inositol-1-phosphate synthase: Dmats_10930, Dmats_48140.
1D-chiro-Inositol <=> 1-Keto-D-chiro-inositol. 1D-chiro-Inositol + NAD+ <=> 1-Keto-D-chiro-inositol + NADH + H+ (R09951, EC 1.1.1.369). Catalysed by myo-inositol 2-dehydrogenase / D-chiro-inositol 1-dehydrogenase: Dmats_05050.

Other genes on the map
Dmats_29350: acid phosphatase [K21302; EC 3.1.3.64]
